Chloroalkane and chloroalkene degradation in Escherichia coli Xuzhou21
Subsystem of Path2Models BMID000000142844, a genome-scale metabolic model of Escherichia coli Xuzhou21. It holds 4 reactions and 6 genes.
The model assigns no subsystems; reactions are grouped by the KEGG pathway of their KEGG reaction, so a group may be only a fragment of its pathway. Arrows are two-way because the pipeline did not curate directions.

1. trans-3-Chloro-2-propene-1-ol:NAD+ oxidoreductase, EC 1.1.1.1
   H(+) + NADH(2-) + trans-3-Chloroallyl aldehyde ⇌ 3-chloroprop-2-en-1-ol + NAD(+)  (intracellular)
   Genes: CDCO157_0399 or CDCO157_1670 or CDCO157_1926 or CDCO157_4203

2. cis-3-chloro-2-propene-1-ol:NAD+ oxidoreductase, EC 1.1.1.1
   H(+) + NADH(2-) + cis-3-Chloroallyl aldehyde ⇌ cis-3-chloroprop-2-en-1-ol + NAD(+)  (intracellular)
   Genes: CDCO157_0399 or CDCO157_1670 or CDCO157_1926 or CDCO157_4203

3. toluene dioxygenase, EC 1.14.12.11
   4 H(+) + 3 Cl(-) + glyoxylate + NAD(+) ⇌ H(+) + NADH(2-) + trichloroethene + H2O + dioxygen  (intracellular)
   Genes: CDCO157_3173 or CDCO157_3175

4. toluene dioxygenase, EC 1.14.12.11
   5 H(+) + 2 formate + 3 Cl(-) + NAD(+) ⇌ H(+) + NADH(2-) + trichloroethene + 2 H2O + dioxygen  (intracellular)
   Genes: CDCO157_3173 or CDCO157_3175

Genes: CDCO157_0399, CDCO157_1670, CDCO157_1926, CDCO157_4203, CDCO157_3173, CDCO157_3175